One subsystem of Oleispira_sp_MAG_03_testmultiplegenomes (TheMEMOLab/SalmonMicrobialGenomeAtlas_SMGA), a genome-scale metabolic model of an organism or community that the file does not name: 11 reactions and 8 genes.
The model file names no subsystems; reactions are grouped by the subsystem or pathway that their identifiers have in BiGG, VMH, KEGG or MetaCyc, so a group may be only a fragment of its pathway.

1. Pantoate NADP plus 2 oxidoreductase, EC 1.1.1.169
   Nicotinamide adenine dinucleotide phosphate + pant_R <=> H+ + Nicotinamide adenine dinucleotide phosphate - reduced + 2-Dehydropantoate  (cytosol)
   Genes: Oleispira_sp._MAG_03__testmultiplegenomes.RAST.CDS.2249

2. 5 10 Methylenetetrahydrofolate 3 methyl 2 oxobutanoate hydroxymethyltransferase, EC 2.1.2.11
   H2O + 5,10-Methylenetetrahydrofolate + 3-Methyl-2-oxobutanoate <=> 5,6,7,8-Tetrahydrofolate + 2-Dehydropantoate  (cytosol)
   Genes: Oleispira_sp._MAG_03__testmultiplegenomes.RAST.CDS.1702

3. 2 3 Dihydroxy 3 methylbutanoate NADP plus oxidoreductase isomerizing, EC 1.1.1.86
   H+ + Nicotinamide adenine dinucleotide phosphate - reduced + alac_S <=> Nicotinamide adenine dinucleotide phosphate + (R)-2,3-Dihydroxy-3-methylbutanoate  (cytosol)
   Genes: Oleispira_sp._MAG_03__testmultiplegenomes.RAST.CDS.20

4. 2 3 Dihydroxy 3 methylbutanoate hydro lyase, EC 4.2.1.9
   (R)-2,3-Dihydroxy-3-methylbutanoate => H2O + 3-Methyl-2-oxobutanoate  (cytosol)
   Genes: Oleispira_sp._MAG_03__testmultiplegenomes.RAST.CDS.2576

5. CoA apo acyl carrier protein pantetheinephosphotransferase, EC 2.7.8.-, 2.7.8.7
   Coenzyme A + Apoprotein <=> Adenosine 3',5'-bisphosphate + ACP  (cytosol)
   Genes: Oleispira_sp._MAG_03__testmultiplegenomes.RAST.CDS.2883

6. ATP pantothenate 4 phosphotransferase, EC 2.7.1.33
   ATP + pnto_R => H+ + ADP + D-4'-Phosphopantothenate  (cytosol)
   Genes: unknown gene

7. 4 Phosphopantothenate L cysteine ligase, EC 6.3.2.5
   CTP + L-Cysteine + D-4'-Phosphopantothenate => 2 H+ + Diphosphate + CMP + N-((R)-4-Phosphopantothenoyl)-L-cysteine  (cytosol)
   Genes: Oleispira_sp._MAG_03__testmultiplegenomes.RAST.CDS.2723

8. N R 4 Phosphopantothenoyl L cysteine carboxy lyase, EC 4.1.1.36
   H+ + N-((R)-4-Phosphopantothenoyl)-L-cysteine => CO2 + Pantetheine 4'-phosphate  (cytosol)
   Genes: Oleispira_sp._MAG_03__testmultiplegenomes.RAST.CDS.2723

9. ATP pantetheine 4 phosphate adenylyltransferase, EC 2.7.7.3
   ATP + Pantetheine 4'-phosphate => Diphosphate + Dephospho-CoA  (cytosol)
   Genes: Oleispira_sp._MAG_03__testmultiplegenomes.RAST.CDS.2713

10. ATP dephospho CoA 3 phosphotransferase, EC 2.7.1.24
   ATP + Dephospho-CoA => H+ + ADP + Coenzyme A  (cytosol)
   Genes: Oleispira_sp._MAG_03__testmultiplegenomes.RAST.CDS.2389

11. 4 Phosphopantothenate L cysteine ligase, EC 6.3.2.5, 6.3.2.51
   ATP + L-Cysteine + D-4'-Phosphopantothenate => 2 H+ + Diphosphate + AMP + N-((R)-4-Phosphopantothenoyl)-L-cysteine  (cytosol)
   Genes: Oleispira_sp._MAG_03__testmultiplegenomes.RAST.CDS.2723

Genes: Oleispira_sp._MAG_03__testmultiplegenomes.RAST.CDS.2389, Oleispira_sp._MAG_03__testmultiplegenomes.RAST.CDS.2576, Oleispira_sp._MAG_03__testmultiplegenomes.RAST.CDS.1702, Oleispira_sp._MAG_03__testmultiplegenomes.RAST.CDS.2249, Oleispira_sp._MAG_03__testmultiplegenomes.RAST.CDS.2713, Oleispira_sp._MAG_03__testmultiplegenomes.RAST.CDS.20, Oleispira_sp._MAG_03__testmultiplegenomes.RAST.CDS.2723, Oleispira_sp._MAG_03__testmultiplegenomes.RAST.CDS.2883

Subsystem: Pantothenate and CoA biosynthesis